AGORA2 Salmonella enterica subsp enterica serovar Newport str SL254: Geraniol degradation
Organism: Salmonella enterica subsp enterica serovar Newport str SL254
4 reactions and 9 genes.

1. geranyl-diphosphate diphosphate-lyase [(3R)-linalool-forming]
   Geranyl diphosphate + H2O <=> (3R)-Linalool + Diphosphate  (cytosol)
   Genes: MB33_RS13145 or WP_000424187.1

2. geranial:NAD+ oxidoreductase
   H2O + NAD+ + trans-Citral <=> Geranic acid + 2 H+ + NADH  (cytosol)
   Genes: WP_001289141.1 or WP_000799940.1 or MB33_RS20960

3. 3-hydroxy-5-methylhex-4-enoyl-CoA:NAD+ oxidoreductase
   3-Hydroxy-5-methylhex-4-enoyl-CoA + NAD+ <=> 5-Methyl-3-oxo-4-hexenoyl-CoA + H+ + NADH  (cytosol)
   Genes: MB33_RS00780 or MB33_RS06475

4. 3-hydroxy-3-(4-methylpent-3-en-1-yl)glutaryl-CoA acetate-lyase
   3-Hydroxy-3-(4-methylpent-3-en-1-yl)glutaryl-CoA <=> 7-Methyl-3-oxo-6-octenoyl-CoA + Acetate  (cytosol)
   Genes: MB33_RS02040 or WP_001029665.1

Genes: MB33_RS13145, WP_000424187.1, WP_001289141.1, WP_000799940.1, MB33_RS20960, MB33_RS00780, MB33_RS06475, MB33_RS02040, WP_001029665.1